One subsystem of SRR9220399.asm1 (Gibbons-Lab/2021_microbiome_course_data), a genome-scale metabolic model of an organism or community that the file does not name: 7 reactions and 10 genes.
The model file names no subsystems; reactions are grouped by the subsystem or pathway that their identifiers have in BiGG, VMH, KEGG or MetaCyc, so a group may be only a fragment of its pathway.

1. Acyl-CoA dehydrogenase (butanoyl-CoA), EC 1.3.1.44, 1.3.1.9, 1.3.99.2
   Crotonoyl-CoA + H+ + Nicotinamide adenine dinucleotide - reduced → Butanoyl-CoA + Nicotinamide adenine dinucleotide  (cytosol)
   Genes: k141_169_106

2. Acyl-CoA dehydrogenase (hexanoyl-CoA), EC 1.3.1.44
   H+ + Trans-Hex-2-enoyl-CoA + Nicotinamide adenine dinucleotide - reduced ⇌ Hexanoyl-CoA (n-C6:0CoA) + Nicotinamide adenine dinucleotide  (cytosol)
   Genes: k141_169_106 or k141_48_37

3. Acyl-CoA dehydrogenase (octanoyl-CoA), EC 1.3.99.3
   Nicotinamide adenine dinucleotide + Octanoyl-CoA (n-C8:0CoA) ⇌ H+ + Nicotinamide adenine dinucleotide - reduced + Trans-Oct-2-enoyl-CoA  (cytosol)
   Genes: k141_169_106 or k141_48_37

4. Fatty acid  CoA ligase  tetradecanoate
   ATP + Coenzyme A + Tetradecanoate (n-C14:0) → AMP + Diphosphate + Tetradecanoyl-CoA (n-C14:0CoA)  (cytosol)
   Genes: k141_186_20 or k141_245_96 or k141_275_9 or k141_51_25 or k141_95_17

5. Acyl-CoA dehydrogenase (tetradecanoyl-CoA), EC 1.3.99.3
   Nicotinamide adenine dinucleotide + Tetradecanoyl-CoA (n-C14:0CoA) ⇌ H+ + Nicotinamide adenine dinucleotide - reduced + Trans-Tetradec-2-enoyl-CoA  (cytosol)
   Genes: k141_169_106 or k141_48_37

6. 3 hydroxyacyl CoA dehydratase  3 hydroxybutanoyl CoA
   (S)-3-Hydroxybutanoyl-CoA ⇌ (R)-3-Hydroxybutyryl-CoA  (cytosol)
   Genes: k141_103_76 or k141_186_36

7. R hydroxy acyl CoA thioesterase  C40
   (R)-3-Hydroxybutyryl-CoA + H2O → (R)-3-Hydroxybutanoate + Coenzyme A + H+  (cytosol)
   Genes: k141_69_45

Subsystem: Fatty Acid Degradation